SRR9205623.asm1 (Gibbons-Lab/2021_microbiome_course_data): genome-scale metabolic model of an organism or community that the file does not name
File SRR9205623.asm1.xml.gz in the GitHub repository Gibbons-Lab/2021_microbiome_course_data.
Description: This model was built with CarveMe version 1.5.1

The model has 2003 reactions, 1245 metabolites and 520 genes. Metabolites by compartment: cytosol 832, periplasm 215, extracellular space 198.
The model file names no subsystems; reactions are grouped by the subsystem or pathway that their identifiers have in BiGG, VMH, KEGG or MetaCyc, so a group may be only a fragment of its pathway.

Subsystems (reactions, genes):
- Exchange and demand reactions: 191, 0
- Transport, Inner Membrane: 153, 46
- Transport: 104, 55
- Nucleotide Salvage Pathway: 102, 45
- Alternate Carbon Metabolism: 94, 75
- Glycerophospholipid metabolism: 94, 12
- Cofactor and Prosthetic Group Biosynthesis: 90, 77
- PHAs Metabolism: 70, 3
- Transport, Outer Membrane Porin: 66, 2
- Inorganic Ion Transport and Metabolism: 51, 35
- Cell Envelope Biosynthesis: 46, 28
- Nucleotide Metabolism: 46, 18
- Transport, extracellular: 32, 20
- Amino Acid Metabolism: 30, 20
- Glycolysis / Gluconeogenesis: 29, 36
- Purine and Pyrimidine Biosynthesis: 28, 28
- Reactions with no subsystem: 27, 21
- Arginine and proline metabolism: 26, 21
- Murein Recycling: 23, 10
- Methionine Metabolism: 23, 12
- Oxidative Phosphorylation: 23, 26
- Transport, Outer Membrane: 22, 7
- Histidine metabolism: 21, 15
- Pyruvate metabolism: 20, 24
- Valine, leucine, and isoleucine metabolism: 20, 15
- Pyrimidine metabolism: 19, 5
- Tyrosine, Tryptophan, and Phenylalanine Metabolism: 18, 16
- Butanoate metabolism: 17, 12
- Membrane Lipid Metabolism: 16, 9
- Folate Metabolism: 16, 15
- Transport, solvent extrusion: 16, 7
- Threonine and Lysine Metabolism: 16, 21
- Fatty Acid Metabolism: 16, 6
- Cysteine Metabolism: 15, 15
- Cofactor and Prosthetic Group Metabolism: 15, 19
- Glycine and Serine Metabolism: 14, 15
- Amino acids and related molecules: 13, 12
- Citric Acid Cycle: 12, 12
- Pentose phosphate pathway: 12, 10
- Xenobiotic tolerance: 11, 3
- Nucleotides and nucleic acids: 10, 6
- ATP-driven transport: 10, 4
- Starch and sucrose metabolism: 10, 11
- Alanine and Aspartate Metabolism: 9, 10
- Central Metabolism: 8, 12
- Purine metabolism: 8, 5
- Polyprenyl Metabolism: 8, 4
- Glutamate metabolism: 8, 10
- Murein Biosynthesis: 8, 5
- Metabolite Repair: 8, 1
- Lysine biosynthesis: 7, 6
- Glycine, serine and threonine metabolism: 7, 9
- NAD Metabolism: 7, 6
- Lipid Metabolism: 7, 4
- Fructose and mannose metabolism: 6, 4
- Carbohydrates and related molecules: 6, 4
- Folate biosynthesis: 6, 3
- Valine, leucine and isoleucine degradation: 6, 3
- Iron uptake and metabolism: 6, 4
- Lipids: 5, 6
- Fatty Acid Degradation: 5, 6
- Nucleotides: 5, 2
- Transport, ABC system: 5, 5
- Nitrogen metabolism: 5, 4
- Methylglyoxal Metabolism: 5, 7
- Aromatic Compound degradation: 5, 2
- Fatty acid activation: 5, 5
- Anaplerotic Reactions: 5, 5
- Propanoate metabolism: 4, 2
- Selenoamino acid metabolism: 4, 3
- Energy Production and Conversion: 4, 3
- Alginate biosynthesis: 4, 2
- Pyrimidine catabolism: 4, 2
- Heavy Metal Tolerance: 4, 2
- Redox Metabolism: 4, 4
- Galactose metabolism: 4, 3
- Glyoxylate and dicarboxylate metabolism: 4, 4
- Fatty acid synthesis: 4, 6
- Terpenoid backbone biosynthesis: 4, 3
- Xylan Metabolism: 4, 2
- Carbohydrate Metabolism: 3, 2
- Pentose and glucuronate interconversions: 3, 2
- Amino acid metabolism: Valine, Leucine and Isoleucine biosynthesis: 3, 2
- Riboflavin metabolism: 3, 4
- Purine metabolism (De novo): 3, 4
- Sulfur metabolism: 3, 1
- Phenylalanine, tyrosine and tryptophan biosynthesis: 3, 2
- Nicotinate and nicotinamide metabolism: 3, 1
- Secondary transporters: 3, 3
- Alternate Carbon and Nitrogen source, D Amino acids Metabolism: 3, 1
- One carbon pool by folate: 3, 5
- Stickland Reaction: 3, 2
- Channel-type facilitator: 3, 6
- Cell Wall/Membrane/Envelope Metabolism: 3, 3
- TCA cycle: 3, 5
- Pantothenate and CoA biosynthesis: 2, 2
- Transport of unknown mechanism: 2, 0
- beta-Alanine metabolism: 2, 3
- ROS Detoxification: 2, 3
- Energy Metabolism: 2, 3
- Glucan Metabolism: 2, 2
- Mannan Metabolism: 2, 1
- Biomass and maintenance functions: 2, 2
- Gluconeogenesis: 2, 1
- Aminosugar metabolism: 2, 3
- Alternate Carbon: 1, 1
- Urea cycle and metabolism of amino groups: 1, 0
- PHB byosynthesis: 1, 1
- Aminosugars metabolism: 1, 0
- Alternate Carbon, Butanediol Metabolism: 1, 1
- Amino acid metabolism: Cysteine and Methionine metabolism: 1, 1
- IMP Biosynthesis: 1, 2
- Glycerolipid metabolism: 1, 3
- Ubiquinone Biosynthesis: 1, 1
- Cofactor and Prosthetic Group Biosynthesis, Pantothenate and CoA Biosynthesis: 1, 1
- Urea cycle/amino group metabolism: 1, 1
- Cell Envelope Biosynthesis, Cellulose Metabolism: 1, 1
- Other Amino Acid Metabolism: 1, 2
- Other function: 1, 1
- Membrane bioenergetics: 1, 2
- Cholesterol metabolism: 1, 3
- Alternate Carbon, Ascorbate and Aldarate Metabolism: 1, 0
- Putative Transporters: 1, 1
- Glyoxylate Metabolism: 1, 1
- Photorespiration/Glyoxylate Degredation: 1, 1
- Glutathione metabolism: 1, 2
- Teichoic acid biosynthesis: 1, 1
- Sulfite metabolism: 1, 0
- Citrate cycle (TCA cycle): 1, 1
- Fatty acid elongation: 1, 5
- Laminarine Metabolism: 1, 2
- Lysine metabolism: 1, 1
- Cofactor and Prosthetic Group Biosynthesis, Terpenoid backbone biosynthesis: 1, 1
- Inositol phosphate metabolism: 1, 0
- Cofactor biosynthesis: Folate biosynthesis: 1, 2
- Other: 1, 0
- Nitrite metabolism: 1, 1
- Ubiquinone and other terpenoid-quinone biosynthesis: 1, 0
- Vitamin B6 metabolism: 1, 0
- Aromatic Compounds Degradation, Phenylacetyl CoA Catabolom: 1, 0
- Vitamins and Cofactor Biosynthesis: 1, 1
- CoA Biosynthesis: 1, 1
- Translation: 1, 1
- PEP-dependent transporter: 1, 1
- Glycogen and sucrose metabolism: 1, 1
- Thiamine metabolism: 1, 0
- Tryptophan metabolism: 1, 2
- Peptidoglycan Metabolism: 1, 1

Biomass reaction Biomass reaction: 0.000223 10-Formyltetrahydrofolate + 0.513689 L-Alanine + 0.000223 S-Adenosyl-L-methionine + 0.295792 L-Arginine + 0.241055 L-Asparagine + 0.241055 L-Aspartate + 54.1248 ATP + 0.005205 Calcium + 0.005205 Chloride + 0.000576 Coenzyme A + 0.0001 Co2+ + 0.133508 CTP + 0.000709 Copper + 0.09158 L-Cysteine + 0.026166 DATP + 0.027017 DCTP + 0.027017 DGTP + 0.026166 DTTP + 0.000223 Flavin adenine dinucleotide oxidized + 0.006715 Fe2+ + 0.007808 Iron (Fe3+) + 0.26316 L-Glutamine + 0.26316 L-Glutamate + 0.612638 Glycine + 0.215096 GTP + 48.6015 H2O + 0.094738 L-Histidine + 0.290529 L-Isoleucine + 0.195193 Potassium + 0.450531 L-Leucine + 0.343161 L-Lysine + 0.153686 L-Methionine + 0.008675 Magnesium + 0.000223 5,10-Methylenetetrahydrofolate + 0.000691 Manganese + 0.0001 Menaquinol 8 + 0.001831 Nicotinamide adenine dinucleotide + 0.000447 Nicotinamide adenine dinucleotide phosphate + 0.185265 L-Phenylalanine + 0.221055 L-Proline + 0.000223 Pyridoxal 5'-phosphate + 0.000223 Riboflavin C17H20N4O6 + 0.215792 L-Serine + 0.004338 Sulfate + 0.000223 5,6,7,8-Tetrahydrofolate + 0.000223 Thiamine diphosphate + 0.253687 L-Threonine + 0.056843 L-Tryptophan + 0.137896 L-Tyrosine + 0.1 Undecaprenyl-diphospho-N-acetylmuramoyl-(N-acetylglucosamine)-L-ala-D-glu-meso-2,6-diaminopimeloyl-D-ala-D-ala + 0.144104 UTP + 0.423162 L-Valine + 0.000341 Zinc => 53.95 ADP + 53.95 H+ + 53.9457 Phosphate + 0.773903 Diphosphate